# Sulfur cycle - Ketogulonicigenium robustum
KEGG pathway kro01320
Organism: Ketogulonicigenium robustum (Prokaryotes > Bacteria > Alphaproteobacteria > Ketogulonicigenium)
Projected from a reference pathway through KEGG orthologs, so not all of it need apply to this organism.
Class: Pathway map

Reactions:
* Sulfate => Adenylyl sulfate. ATP + Sulfate <=> Diphosphate + Adenylyl sulfate (R00529, EC 2.7.7.4). Catalysed by bifunctional enzyme CysN/CysC: nodQ (BVG79_02125); sulfate adenylyltransferase subunit 2: cysD (BVG79_02126).
* Adenylyl sulfate => 3'-Phosphoadenylyl sulfate. ATP + Adenylyl sulfate <=> ADP + 3'-Phosphoadenylyl sulfate (R00509, EC 2.7.1.25). Catalysed by bifunctional enzyme CysN/CysC: nodQ.
* Hydrogen sulfide => L-Cysteine. O-Acetyl-L-serine + Hydrogen sulfide <=> L-Cysteine + Acetate (R00897, EC 2.5.1.47). Catalysed by cysteine synthase: cysK (BVG79_01351).

Modules complete in this genome:
* Cysteine biosynthesis, serine => cysteine (M00021)
